# Biosynthesis of cofactors - Pseudoduganella flava (part 1 of 2)
KEGG pathway mfla01240
Organism: Pseudoduganella flava (Prokaryotes > Bacteria > Betaproteobacteria > Pseudoduganella)
Genes are placed on KEGG's reference pathway by orthology. The organism may not use every step.
Class: Pathway map

[Heme biosynthesis, plants and bacteria, glutamate => heme (module M00121, complete in this genome)]
(1) L-Glutamate => L-Glutamyl-tRNA(Glu). tRNA(Glu) + L-Glutamate + ATP <=> L-Glutamyl-tRNA(Glu) + Diphosphate + AMP (R05578, EC 6.1.1.17). Catalysed by glutamyl-tRNA synthetase: GO485_06385.
(2) L-Glutamyl-tRNA(Glu) => (S)-4-Amino-5-oxopentanoate. L-Glutamyl-tRNA(Glu) + NADPH + H+ <=> (S)-4-Amino-5-oxopentanoate + tRNA(Glu) + NADP+ (R04109, EC 1.2.1.70). Catalysed by glutamyl-tRNA reductase: GO485_16655.
(3) (S)-4-Amino-5-oxopentanoate => 5-Aminolevulinate. 5-Aminolevulinate <=> (S)-4-Amino-5-oxopentanoate (R02272, EC 5.4.3.8). Catalysed by glutamate-1-semialdehyde 2,1-aminomutase: hemL (GO485_11870).
(4) 5-Aminolevulinate => Porphobilinogen. 2 5-Aminolevulinate <=> Porphobilinogen + 2 H2O (R00036, EC 4.2.1.24). Catalysed by porphobilinogen synthase: hemB (GO485_18375).
(5) Porphobilinogen => Hydroxymethylbilane. 4 Porphobilinogen + H2O <=> Hydroxymethylbilane + 4 Ammonia (R00084, EC 2.5.1.61). Catalysed by hydroxymethylbilane synthase: hemC (GO485_25530).
(6) Hydroxymethylbilane => Uroporphyrinogen III. Hydroxymethylbilane <=> Uroporphyrinogen III + H2O (R03165, EC 4.2.1.75). Catalysed by uroporphyrinogen-III synthase: GO485_25535.
(7) Uroporphyrinogen III => Coproporphyrinogen III. Uroporphyrinogen III <=> Coproporphyrinogen III + 4 CO2 (R03197, EC 4.1.1.37). Catalysed by uroporphyrinogen decarboxylase: GO485_15010.
(8) Coproporphyrinogen III => Protoporphyrinogen IX. Coproporphyrinogen III + Oxygen <=> Protoporphyrinogen IX + 2 CO2 + 2 H2O (R03220, EC 1.3.3.3). Catalysed by coproporphyrinogen III oxidase: hemF (GO485_10875). Alternatively: Coproporphyrinogen III + 2 S-Adenosyl-L-methionine <=> Protoporphyrinogen IX + 2 CO2 + 2 L-Methionine + 2 5'-Deoxyadenosine (R06895, EC 1.3.98.3). Catalysed by oxygen-independent coproporphyrinogen III oxidase: hemN (GO485_15590), GO485_27175.
(9) Protoporphyrinogen IX => Protoporphyrin. Protoporphyrinogen IX + 3 Acceptor <=> Protoporphyrin + 3 Reduced acceptor (R12605, EC 1.3.99.-). Catalysed by protoporphyrinogen IX oxidase: GO485_13470.
(10) Protoporphyrin => Heme. Protoporphyrin + Fe2+ <=> Heme + 2 H+ (R00310, EC 4.98.1.1). Catalysed by protoporphyrin/coproporphyrin ferrochelatase: GO485_13235.

[Cobalamin biosynthesis, cobyrinate a,c-diamide => cobalamin (module M00122, complete in this genome)]
(1) Cob(II)yrinate a,c diamide => Adenosyl cobyrinate a,c diamide. 2 ATP + 2 Cob(II)yrinate a,c diamide + [Reduced NADPH---hemoprotein reductase] <=> 2 Triphosphate + 2 Adenosyl cobyrinate a,c diamide + [Oxidized NADPH---hemoprotein reductase] (R12184, EC 2.5.1.17). Catalysed by cob(I)alamin adenosyltransferase: GO485_20590; cob(I)alamin adenosyltransferase: cobO (GO485_19840).
(2) Adenosyl cobyrinate a,c diamide => Adenosyl cobyrinate hexaamide. Adenosyl cobyrinate a,c diamide + 4 L-Glutamine + 4 ATP + 4 H2O <=> Adenosyl cobyrinate hexaamide + 4 L-Glutamate + 4 Orthophosphate + 4 ADP (R05225, EC 6.3.5.10). Catalysed by adenosylcobyric acid synthase: GO485_19810.
(3) Adenosyl cobyrinate hexaamide => Adenosyl cobinamide. ATP + Adenosyl cobyrinate hexaamide + (R)-1-Aminopropan-2-ol <=> ADP + Orthophosphate + Adenosyl cobinamide (R07302, EC 6.3.1.10). Catalysed by cobalamin biosynthesis protein CobC: GO485_19820; adenosylcobinamide-phosphate synthase: GO485_19825, GO485_22930.
(4) Adenosyl cobinamide => Adenosyl cobinamide phosphate. Adenosyl cobinamide + ATP <=> Adenosyl cobinamide phosphate + ADP (R05221, EC 2.7.1.156). Catalysed by adenosylcobinamide kinase / adenosylcobinamide-phosphate guanylyltransferase: cobU (GO485_19830). Alternatively: Adenosyl cobinamide + GTP <=> Adenosyl cobinamide phosphate + GDP (R06558, EC 2.7.1.156). Catalysed by adenosylcobinamide kinase / adenosylcobinamide-phosphate guanylyltransferase: cobU.
Alternative to steps 3-4: Adenosyl cobyrinate hexaamide => Adenosyl cobinamide phosphate. Adenosyl cobyrinate hexaamide + D-1-Aminopropan-2-ol O-phosphate + ATP <=> Adenosyl cobinamide phosphate + ADP + Orthophosphate (R06529, EC 6.3.1.10). Catalysed by cobalamin biosynthesis protein CobC: GO485_19820; adenosylcobinamide-phosphate synthase: GO485_19825, GO485_22930.
(5) Adenosyl cobinamide phosphate => Adenosine-GDP-cobinamide. Adenosyl cobinamide phosphate + GTP <=> Adenosine-GDP-cobinamide + Diphosphate (R05222, EC 2.7.7.62). Catalysed by adenosylcobinamide kinase / adenosylcobinamide-phosphate guanylyltransferase: cobU.
(6) New starting compound: Dimethylbenzimidazole => N1-(5-Phospho-alpha-D-ribosyl)-5,6-dimethylbenzimidazole. Nicotinate D-ribonucleotide + Dimethylbenzimidazole <=> Nicotinate + N1-(5-Phospho-alpha-D-ribosyl)-5,6-dimethylbenzimidazole + H+ (R04148, EC 2.4.2.21). Catalysed by nicotinate-nucleotide--dimethylbenzimidazole phosphoribosyltransferase: cobT (GO485_19870).
(7) N1-(5-Phospho-alpha-D-ribosyl)-5,6-dimethylbenzimidazole => alpha-Ribazole. N1-(5-Phospho-alpha-D-ribosyl)-5,6-dimethylbenzimidazole + H2O <=> alpha-Ribazole + Orthophosphate (R04594, EC 3.1.3.73). Catalysed by alpha-ribazole phosphatase: GO485_19860.
(8) Adenosine-GDP-cobinamide + alpha-Ribazole => Cobamide coenzyme. Cobamide coenzyme + GMP <=> Adenosine-GDP-cobinamide + alpha-Ribazole (R05223, EC 2.7.8.26). Catalysed by adenosylcobinamide-GDP ribazoletransferase: GO485_19865.

[Riboflavin biosynthesis, plants and bacteria, GTP => riboflavin/FMN/FAD (module M00125, complete in this genome)]
(1) GTP => 2,5-Diamino-6-(5-phospho-D-ribosylamino)pyrimidin-4(3H)-one. GTP + 4 H2O <=> Formate + 2,5-Diamino-6-(5-phospho-D-ribosylamino)pyrimidin-4(3H)-one + 2 Orthophosphate (R00425, EC 3.5.4.25). Catalysed by GTP cyclohydrolase II: ribA (GO485_07035); 3,4-dihydroxy 2-butanone 4-phosphate synthase / GTP cyclohydrolase II: ribB (GO485_24810).
(2) 2,5-Diamino-6-(5-phospho-D-ribosylamino)pyrimidin-4(3H)-one => 5-Amino-6-(5'-phosphoribosylamino)uracil. 2,5-Diamino-6-(5-phospho-D-ribosylamino)pyrimidin-4(3H)-one + H2O <=> 5-Amino-6-(5'-phosphoribosylamino)uracil + Ammonia (R03459, EC 3.5.4.26). Catalysed by diaminohydroxyphosphoribosylaminopyrimidine deaminase / 5-amino-6-(5-phosphoribosylamino)uracil reductase: ribD (GO485_24765).
(3) 5-Amino-6-(5'-phosphoribosylamino)uracil => 5-Amino-6-(5'-phospho-D-ribitylamino)uracil. 5-Amino-6-(5'-phospho-D-ribitylamino)uracil + NADP+ <=> 5-Amino-6-(5'-phosphoribosylamino)uracil + NADPH + H+ (R03458, EC 1.1.1.193). Catalysed by diaminohydroxyphosphoribosylaminopyrimidine deaminase / 5-amino-6-(5-phosphoribosylamino)uracil reductase: ribD.
(4) 5-Amino-6-(5'-phospho-D-ribitylamino)uracil => 5-Amino-6-(1-D-ribitylamino)uracil. 5-Amino-6-(5'-phospho-D-ribitylamino)uracil + H2O <=> 5-Amino-6-(1-D-ribitylamino)uracil + Orthophosphate (R07280, EC 3.1.3.104). Catalysed by FMN hydrolase / 5-amino-6-(5-phospho-D-ribitylamino)uracil phosphatase: GO485_13580.
(5) New starting compound: D-Ribulose 5-phosphate => L-3,4-Dihydroxybutan-2-one 4-phosphate. D-Ribulose 5-phosphate <=> L-3,4-Dihydroxybutan-2-one 4-phosphate + Formate (R07281, EC 4.1.99.12). Catalysed by 3,4-dihydroxy 2-butanone 4-phosphate synthase: ribB (GO485_06650); 3,4-dihydroxy 2-butanone 4-phosphate synthase / GTP cyclohydrolase II: ribB.
(6) 5-Amino-6-(1-D-ribitylamino)uracil + L-3,4-Dihydroxybutan-2-one 4-phosphate => 6,7-Dimethyl-8-(D-ribityl)lumazine. 5-Amino-6-(1-D-ribitylamino)uracil + L-3,4-Dihydroxybutan-2-one 4-phosphate <=> 6,7-Dimethyl-8-(D-ribityl)lumazine + 2 H2O + Orthophosphate (R04457, EC 2.5.1.78). Catalysed by 6,7-dimethyl-8-ribityllumazine synthase: GO485_24815.
(7) 6,7-Dimethyl-8-(D-ribityl)lumazine => Riboflavin. 2 6,7-Dimethyl-8-(D-ribityl)lumazine <=> Riboflavin + 5-Amino-6-(1-D-ribitylamino)uracil (R00066, EC 2.5.1.9). Catalysed by riboflavin synthase: GO485_24770.
(8) Riboflavin => FMN. ATP + Riboflavin <=> ADP + FMN (R00549, EC 2.7.1.26). Catalysed by riboflavin kinase / FMN adenylyltransferase: GO485_09730.
(9) FMN => FAD. ATP + FMN <=> Diphosphate + FAD (R00161, EC 2.7.7.2). Catalysed by riboflavin kinase / FMN adenylyltransferase: GO485_09730.

[Ubiquinone biosynthesis, prokaryotes, chorismate (+ polyprenyl-PP) => ubiquinol (module M00117, complete in this genome)]
(1) Chorismate <=> 4-Hydroxybenzoate. 4-Hydroxybenzoate + Pyruvate <=> Chorismate (R01302, EC 4.1.3.40). Catalysed by chorismate lyase: GO485_11910.
(2) 4-Hydroxybenzoate + all-trans-Polyprenyl diphosphate => 4-Hydroxy-3-polyprenylbenzoate. all-trans-Polyprenyl diphosphate + 4-Hydroxybenzoate <=> 4-Hydroxy-3-polyprenylbenzoate + Diphosphate (R05000, EC 2.5.1.39). Catalysed by 4-hydroxybenzoate polyprenyltransferase: GO485_20650.
(3) 4-Hydroxy-3-polyprenylbenzoate => 2-Polyprenylphenol. 2-Polyprenylphenol + CO2 <=> 4-Hydroxy-3-polyprenylbenzoate (R04985, EC 4.1.1.98). Catalysed by 4-hydroxy-3-polyprenylbenzoate decarboxylase: ubiD (GO485_24830); flavin prenyltransferase: GO485_15225.
(4) 2-Polyprenylphenol => 2-Polyprenyl-6-hydroxyphenol. 2-Polyprenylphenol + NADPH + H+ + Oxygen <=> 2-Polyprenyl-6-hydroxyphenol + NADP+ + H2O (R08768, EC 1.14.13.240). Catalysed by 2-polyprenylphenol 6-hydroxylase: GO485_19650.
(5) 2-Polyprenyl-6-hydroxyphenol => 2-Polyprenyl-6-methoxyphenol. 2-Polyprenyl-6-hydroxyphenol + S-Adenosyl-L-methionine <=> 2-Polyprenyl-6-methoxyphenol + S-Adenosyl-L-homocysteine (R08769, EC 2.1.1.222). Catalysed by 2-polyprenyl-6-hydroxyphenyl methylase / 3-demethylubiquinone-9 3-methyltransferase: ubiG (GO485_23220).
(6) 2-Polyprenyl-6-methoxyphenol => 2-Methoxy-6-all-trans-polyprenyl-1,4-benzoquinol. 2-Polyprenyl-6-methoxyphenol + Oxygen <=> 2-Methoxy-6-all-trans-polyprenyl-1,4-benzoquinol + H2O (R12658, EC 1.14.13.-). Catalysed by 2-octaprenyl-6-methoxyphenol hydroxylase: GO485_13640.
(7) 2-Methoxy-6-all-trans-polyprenyl-1,4-benzoquinol => 5-Methoxy-2-methyl-3-(all-trans-polyprenyl)benzene-1,4-diol. S-Adenosyl-L-methionine + 2-Methoxy-6-all-trans-polyprenyl-1,4-benzoquinol <=> S-Adenosyl-L-homocysteine + 5-Methoxy-2-methyl-3-(all-trans-polyprenyl)benzene-1,4-diol (R09737, EC 2.1.1.201). Catalysed by demethylmenaquinone methyltransferase / 2-methoxy-6-polyprenyl-1,4-benzoquinol methylase: ubiE (GO485_18715).
(8) 5-Methoxy-2-methyl-3-(all-trans-polyprenyl)benzene-1,4-diol => 3-Demethylubiquinol. 5-Methoxy-2-methyl-3-(all-trans-polyprenyl)benzene-1,4-diol + Reduced acceptor + Oxygen <=> 3-Demethylubiquinol + Acceptor + H2O (R12067, EC 1.14.99.60). Catalysed by 3-demethoxyubiquinol 3-hydroxylase: coq7 (GO485_20260).
(9) 3-Demethylubiquinol => Ubiquinol. S-Adenosyl-L-methionine + 3-Demethylubiquinol <=> S-Adenosyl-L-homocysteine + Ubiquinol (R12657, EC 2.1.1.64). Catalysed by 2-polyprenyl-6-hydroxyphenyl methylase / 3-demethylubiquinone-9 3-methyltransferase: ubiG.

[Ubiquinone biosynthesis, O2-independent, prokaryotes, chorismate (+ polyprenyl-PP) => ubiquinol (module M00989, complete in this genome)]
(1) Chorismate <=> 4-Hydroxybenzoate. Reaction R01302 (GO485_11910), as in step 1 of module M00117.
(2) 4-Hydroxybenzoate + all-trans-Polyprenyl diphosphate => 4-Hydroxy-3-polyprenylbenzoate. Reaction R05000 (GO485_20650), as in step 2 of module M00117.
(3) 4-Hydroxy-3-polyprenylbenzoate => 2-Polyprenylphenol. Reaction R04985 (ubiD, GO485_15225), as in step 3 of module M00117.
(4) 2-Polyprenylphenol => 2-Polyprenyl-6-hydroxyphenol. 2-Polyprenylphenol + Prephenate + Acceptor <=> 2-Polyprenyl-6-hydroxyphenol + Phenylpyruvate + CO2 + Reduced acceptor (R13439, EC 1.97.1.15). Catalysed by 2-(all-trans-polyprenyl)phenol 6-hydroxylase (prephenate) UbiU: GO485_02370; 2-(all-trans-polyprenyl)phenol 6-hydroxylase (prephenate) UbiV: GO485_02365.
(5) 2-Polyprenyl-6-hydroxyphenol => 2-Polyprenyl-6-methoxyphenol. Reaction R08769 (ubiG), as in step 5 of module M00117.
(6) 2-Polyprenyl-6-methoxyphenol => 2-Methoxy-6-all-trans-polyprenyl-1,4-benzoquinol. 2-Polyprenyl-6-methoxyphenol + Prephenate + Acceptor <=> 2-Methoxy-6-all-trans-polyprenyl-1,4-benzoquinol + Phenylpyruvate + CO2 + Reduced acceptor (R13440, EC 1.97.1.15). Catalysed by 2-(all-trans-polyprenyl)phenol 6-hydroxylase (prephenate) UbiU: GO485_02370; 2-(all-trans-polyprenyl)phenol 6-hydroxylase (prephenate) UbiV: GO485_02365.
(7) 2-Methoxy-6-all-trans-polyprenyl-1,4-benzoquinol => 5-Methoxy-2-methyl-3-(all-trans-polyprenyl)benzene-1,4-diol. Reaction R09737 (ubiE), as in step 7 of module M00117.
(8) 5-Methoxy-2-methyl-3-(all-trans-polyprenyl)benzene-1,4-diol => 3-Demethylubiquinol. 5-Methoxy-2-methyl-3-(all-trans-polyprenyl)benzene-1,4-diol + Prephenate + Acceptor <=> 3-Demethylubiquinol + Phenylpyruvate + CO2 + Reduced acceptor (R13441, EC 1.97.1.15). Catalysed by 2-(all-trans-polyprenyl)phenol 6-hydroxylase (prephenate) UbiU: GO485_02370; 2-(all-trans-polyprenyl)phenol 6-hydroxylase (prephenate) UbiV: GO485_02365.
(9) 3-Demethylubiquinol => Ubiquinol. Reaction R12657 (ubiG), as in step 9 of module M00117.

[Pyrimidine ribonucleotide biosynthesis, UMP => UDP/UTP,CDP/CTP (module M00052, complete in this genome)]
(1) UMP <=> UDP. ATP + UMP <=> ADP + UDP (R00158, EC 2.7.4.22). Catalysed by uridylate kinase: GO485_04245.
(2) UDP <=> UTP. ATP + UDP <=> ADP + UTP (R00156, EC 2.7.4.6). Catalysed by nucleoside-diphosphate kinase: GO485_07785.
(3) UTP => CTP. ATP + UTP + Ammonia <=> ADP + Orthophosphate + CTP (R00571, EC 6.3.4.2). Catalysed by CTP synthase: GO485_08930. Alternatively: ATP + UTP + L-Glutamine + H2O <=> ADP + Orthophosphate + CTP + L-Glutamate (R00573, EC 6.3.4.2). Catalysed by CTP synthase: GO485_08930.
(4) CTP <=> CDP. ATP + CDP <=> ADP + CTP (R00570, EC 2.7.4.6). Catalysed by nucleoside-diphosphate kinase: GO485_07785.

[NAD biosynthesis, aspartate => quinolinate => NAD (module M00115, complete in this genome)]
(1) L-Aspartate => Iminoaspartate. L-Aspartate + Oxygen <=> Iminoaspartate + Hydrogen peroxide (R00481, EC 1.4.3.16). Catalysed by L-aspartate oxidase: nadB (GO485_01275).
(2) Iminoaspartate => Quinolinate. Quinolinate + 2 H2O + Orthophosphate <=> Iminoaspartate + Glycerone phosphate (R04292, EC 2.5.1.72). Catalysed by quinolinate synthase: nadA (GO485_00655).
(3) Quinolinate => Nicotinate D-ribonucleotide. Nicotinate D-ribonucleotide + Diphosphate + CO2 <=> Quinolinate + 5-Phospho-alpha-D-ribose 1-diphosphate (R03348, EC 2.4.2.19). Catalysed by nicotinate-nucleotide pyrophosphorylase (carboxylating): GO485_00660.
(4) Nicotinate D-ribonucleotide => Deamino-NAD+. ATP + Nicotinate D-ribonucleotide <=> Diphosphate + Deamino-NAD+ (R03005, EC 2.7.7.18). Catalysed by nicotinate-nucleotide adenylyltransferase: nadD (GO485_10880).
(5) Deamino-NAD+ => NAD+. ATP + Deamino-NAD+ + L-Glutamine + H2O <=> AMP + Diphosphate + NAD+ + L-Glutamate (R00257, EC 6.3.5.1). Catalysed by NAD+ synthase (glutamine-hydrolysing): GO485_25630.

[Coenzyme A biosynthesis, pantothenate => CoA (module M00120, complete in this genome)]
(1) Pantothenate => D-4'-Phosphopantothenate. ATP + Pantothenate <=> ADP + D-4'-Phosphopantothenate (R03018, EC 2.7.1.33). Catalysed by type III pantothenate kinase: GO485_20105.
(2) D-4'-Phosphopantothenate => (R)-4'-Phosphopantothenoyl-L-cysteine. CTP + D-4'-Phosphopantothenate + L-Cysteine <=> CMP + Diphosphate + (R)-4'-Phosphopantothenoyl-L-cysteine (R04231, EC 6.3.2.5). Catalysed by phosphopantothenoylcysteine decarboxylase / phosphopantothenate---cysteine ligase: coaBC (GO485_09745).
(3) (R)-4'-Phosphopantothenoyl-L-cysteine => Pantetheine 4'-phosphate. (R)-4'-Phosphopantothenoyl-L-cysteine <=> Pantetheine 4'-phosphate + CO2 (R03269, EC 4.1.1.36). Catalysed by phosphopantothenoylcysteine decarboxylase / phosphopantothenate---cysteine ligase: coaBC.
(4) Pantetheine 4'-phosphate => Dephospho-CoA. ATP + Pantetheine 4'-phosphate <=> Diphosphate + Dephospho-CoA (R03035, EC 2.7.7.3). Catalysed by pantetheine-phosphate adenylyltransferase: coaD (GO485_16010).
(5) Dephospho-CoA => CoA. ATP + Dephospho-CoA <=> ADP + CoA (R00130, EC 2.7.1.24). Catalysed by dephospho-CoA kinase: GO485_21125.

[Biotin biosynthesis, pimeloyl-ACP/CoA => biotin (module M00123, complete in this genome)]
(1) Pimeloyl-[acyl-carrier protein] => 8-Amino-7-oxononanoate. Pimeloyl-[acyl-carrier protein] + L-Alanine <=> 8-Amino-7-oxononanoate + Acyl-carrier protein + CO2 (R10124, EC 2.3.1.47). Catalysed by 8-amino-7-oxononanoate synthase: bioF (GO485_15415).
(2) New starting compound: Pimeloyl-CoA => 8-Amino-7-oxononanoate. Pimeloyl-CoA + L-Alanine <=> 8-Amino-7-oxononanoate + CoA + CO2 (R03210, EC 2.3.1.47). Catalysed by 8-amino-7-oxononanoate synthase: bioF.
(3) 8-Amino-7-oxononanoate => 7,8-Diaminononanoate. S-Adenosyl-L-methionine + 8-Amino-7-oxononanoate <=> S-Adenosyl-4-methylthio-2-oxobutanoate + 7,8-Diaminononanoate (R03231, EC 2.6.1.62). Catalysed by adenosylmethionine---8-amino-7-oxononanoate aminotransferase: GO485_15410.
(4) 7,8-Diaminononanoate => Dethiobiotin. ATP + 7,8-Diaminononanoate + CO2 <=> ADP + Orthophosphate + Dethiobiotin (R03182, EC 6.3.3.3). Catalysed by dethiobiotin synthetase: bioD (GO485_15420).
(5) Dethiobiotin => Biotin. Dethiobiotin + Sulfur donor + 2 S-Adenosyl-L-methionine + 2 e- + 2 H+ <=> Biotin + 2 L-Methionine + 2 5'-Deoxyadenosine (R01078, EC 2.8.1.6). Catalysed by biotin synthase: bioB (GO485_15425).

[Molybdenum cofactor biosynthesis, GTP => molybdenum cofactor (module M00880, complete in this genome)]
(1) GTP => (8S)-3',8-Cyclo-7,8-dihydroguanosine 5'-triphosphate. GTP + S-Adenosyl-L-methionine + Reduced acceptor <=> (8S)-3',8-Cyclo-7,8-dihydroguanosine 5'-triphosphate + 5'-Deoxyadenosine + L-Methionine + Acceptor (R09394, EC 4.1.99.22). Catalysed by GTP 3',8-cyclase: moaA (GO485_02225), moaA (GO485_09640).
(2) (8S)-3',8-Cyclo-7,8-dihydroguanosine 5'-triphosphate => Precursor Z. (8S)-3',8-Cyclo-7,8-dihydroguanosine 5'-triphosphate + H2O <=> Precursor Z + Diphosphate (R11372, EC 4.6.1.17). Catalysed by cyclic pyranopterin monophosphate synthase: moaC (GO485_12940).
(3) Precursor Z => Molybdopterin. Precursor Z + 2 Thiocarboxy-[sulfur-carrier protein] <=> Molybdopterin + 2 Sulfur-carrier protein (R09395, EC 2.8.1.12). Catalysed by molybdopterin synthase catalytic subunit: moaE (GO485_06195).
(4) Molybdopterin => Adenylated molybdopterin. ATP + Molybdopterin <=> Diphosphate + Adenylated molybdopterin (R09726, EC 2.7.7.75). Catalysed by molybdopterin adenylyltransferase: GO485_12340.
(5) Adenylated molybdopterin => Molybdoenzyme molybdenum cofactor. Adenylated molybdopterin + Molybdate <=> Molybdoenzyme molybdenum cofactor + AMP + H2O (R09735, EC 2.10.1.1). Catalysed by molybdopterin molybdotransferase: GO485_01550, mobA (GO485_09645).

[Adenine ribonucleotide biosynthesis, IMP => ADP,ATP (module M00049, complete in this genome)]
(1) IMP => N6-(1,2-Dicarboxyethyl)-AMP. GTP + IMP + L-Aspartate <=> GDP + Orthophosphate + N6-(1,2-Dicarboxyethyl)-AMP (R01135, EC 6.3.4.4). Catalysed by adenylosuccinate synthase: GO485_07715.
(2) N6-(1,2-Dicarboxyethyl)-AMP => AMP. N6-(1,2-Dicarboxyethyl)-AMP <=> Fumarate + AMP (R01083, EC 4.3.2.2). Catalysed by adenylosuccinate lyase: purB (GO485_13790).
(3) AMP => ADP. ATP + AMP <=> 2 ADP (R00127, EC 2.7.4.3). Catalysed by adenylate kinase: GO485_23680.
(4) ADP => ATP. ATP + NDP <=> ADP + Nucleoside triphosphate (R00331, EC 2.7.4.6). Catalysed by nucleoside-diphosphate kinase: GO485_07785.

[Lipoic acid biosynthesis, plants and bacteria, octanoyl-ACP => dihydrolipoyl-E2/H (module M00881, complete in this genome)]
(1) Octanoyl-[acp] => [Lipoyl-carrier protein E2]-N6-octanoyl-L-lysine. Octanoyl-[acp] + Lipoyl-carrier protein E2 <=> [Lipoyl-carrier protein E2]-N6-octanoyl-L-lysine + Acyl-carrier protein (R12427, EC 2.3.1.181). Catalysed by lipoyl(octanoyl) transferase: lipB (GO485_15560).
(2) [Lipoyl-carrier protein E2]-N6-octanoyl-L-lysine => Enzyme N6-(dihydrolipoyl)lysine. [Lipoyl-carrier protein E2]-N6-octanoyl-L-lysine + [Fe-S] cluster scaffold protein carrying a [4Fe-4S]2+ cluster + 2 S-Adenosyl-L-methionine + 2 Reduced [2Fe-2S] ferredoxin + 8 H+ <=> Enzyme N6-(dihydrolipoyl)lysine + [Fe-S] cluster scaffold protein + 2 Hydrogen sulfide + 4 Fe2+ + 2 L-Methionine + 2 5'-Deoxyadenosine + 2 Oxidized [2Fe-2S] ferredoxin (R12423, EC 2.8.1.8). Catalysed by lipoyl synthase: lipA (GO485_15555).
(3) From the substrate of step 1: Octanoyl-[acp] => [Glycine cleavage system H]-N6-octanoyl-L-lysine. Octanoyl-[acp] + Glycine cleavage system H <=> [Glycine cleavage system H]-N6-octanoyl-L-lysine + Acyl-carrier protein (R12428, EC 2.3.1.181). Catalysed by lipoyl(octanoyl) transferase: lipB.
(4) [Glycine cleavage system H]-N6-octanoyl-L-lysine => Dihydrolipoylprotein. [Glycine cleavage system H]-N6-octanoyl-L-lysine + [Fe-S] cluster scaffold protein carrying a [4Fe-4S]2+ cluster + 2 S-Adenosyl-L-methionine + 2 Reduced [2Fe-2S] ferredoxin + 8 H+ <=> Dihydrolipoylprotein + [Fe-S] cluster scaffold protein + 2 Hydrogen sulfide + 4 Fe2+ + 2 L-Methionine + 2 5'-Deoxyadenosine + 2 Oxidized [2Fe-2S] ferredoxin (R12424, EC 2.8.1.8). Catalysed by lipoyl synthase: lipA.

[Glutathione biosynthesis, glutamate => glutathione (module M00118, complete in this genome)]
(1) L-Glutamate => gamma-L-Glutamyl-L-cysteine. ATP + L-Glutamate + L-Cysteine <=> ADP + Orthophosphate + gamma-L-Glutamyl-L-cysteine (R00894, EC 6.3.2.2). Catalysed by glutamate---cysteine ligase: GO485_16625, gshA (GO485_19955).
(2) gamma-L-Glutamyl-L-cysteine => Glutathione. ATP + gamma-L-Glutamyl-L-cysteine + Glycine <=> ADP + Orthophosphate + Glutathione (R00497, EC 6.3.2.3). Catalysed by glutathione synthase: gshB (GO485_19960).

[Cobalamin biosynthesis, anaerobic, uroporphyrinogen III => sirohydrochlorin => cobyrinate a,c-diamide (module M00924, partly present)]
(1) Uroporphyrinogen III => Precorrin 2. 2 S-Adenosyl-L-methionine + Uroporphyrinogen III <=> 2 S-Adenosyl-L-homocysteine + Precorrin 2 (R03194, EC 2.1.1.107). Catalysed by uroporphyrin-III C-methyltransferase: cobA (GO485_24180); uroporphyrin-III C-methyltransferase: GO485_25540.
(2) Precorrin 2 => Sirohydrochlorin. Reaction R03947. No gene is listed for this step.
(3) Sirohydrochlorin => Cobalt-sirohydrochlorin. Sirohydrochlorin + Cobalt ion <=> Cobalt-sirohydrochlorin + 2 H+ (R05807, EC 4.99.1.3). Catalysed by sirohydrochlorin cobaltochelatase: GO485_03330, GO485_24150.
(4) Cobalt-sirohydrochlorin => Cobalt-factor III. Cobalt-sirohydrochlorin + S-Adenosyl-L-methionine <=> Cobalt-factor III + S-Adenosyl-L-homocysteine (R05808, EC 2.1.1.151). Catalysed by precorrin-2/cobalt-factor-2 C20-methyltransferase: cobI (GO485_03350).
(5) Cobalt-factor III => Cobalt-precorrin 4. S-Adenosyl-L-methionine + Cobalt-factor III + Reduced acceptor <=> S-Adenosyl-L-homocysteine + Cobalt-precorrin 4 + Acceptor (R11580, EC 2.1.1.272). Catalysed by precorrin-3B C17-methyltransferase / cobalt-factor III methyltransferase: cobJ (GO485_03365).
(6) Cobalt-precorrin 4 => Cobalt-precorrin 5A. Cobalt-precorrin 4 + S-Adenosyl-L-methionine <=> Cobalt-precorrin 5A + S-Adenosyl-L-homocysteine (R05810, EC 2.1.1.271). Catalysed by precorrin-4/cobalt-precorrin-4 C11-methyltransferase: cobM (GO485_03325).
(7) Cobalt-precorrin 5A => Cobalt-precorrin 5B. Cobalt-precorrin 5A + H2O <=> Cobalt-precorrin 5B + Acetaldehyde (R07772, EC 3.7.1.12). Catalysed by cobalt-precorrin 5A hydrolase: GO485_03355, GO485_03360.
(8) Cobalt-precorrin 5B => Cobalt-precorrin 6. Cobalt-precorrin 5B + S-Adenosyl-L-methionine <=> Cobalt-precorrin 6 + S-Adenosyl-L-homocysteine (R07773, EC 2.1.1.195). Catalysed by cobalt-precorrin-5B (C1)-methyltransferase: GO485_03340.
(9) Cobalt-precorrin 6 => Cobalt-dihydro-precorrin 6. Reaction R05812. No gene is listed for this step.
(10) Cobalt-dihydro-precorrin 6 => Cobalt-precorrin 7. Cobalt-dihydro-precorrin 6 + S-Adenosyl-L-methionine <=> Cobalt-precorrin 7 + S-Adenosyl-L-homocysteine + CO2 (R07774, EC 2.1.1.196). Catalysed by precorrin-6B C5,15-methyltransferase / cobalt-precorrin-6B C5,C15-methyltransferase: cbiE (GO485_03345).
(11) Cobalt-precorrin 7 => Cobalt-precorrin 8. Cobalt-precorrin 7 + S-Adenosyl-L-methionine <=> Cobalt-precorrin 8 + S-Adenosyl-L-homocysteine (R07775, EC 2.1.1.289). Catalysed by precorrin-6B C5,15-methyltransferase / cobalt-precorrin-6B C5,C15-methyltransferase: cbiE.
(12) Cobalt-precorrin 8 <=> Cobyrinate (R05814, EC 5.4.99.60). Catalysed by precorrin-8X/cobalt-precorrin-8 methylmutase: GO485_03335.
(13) Cobyrinate => Cob(II)yrinate a,c diamide. Cobyrinate + 2 L-Glutamine + 2 ATP + 2 H2O <=> Cob(II)yrinate a,c diamide + 2 L-Glutamate + 2 ADP + 2 Orthophosphate (R05815, EC 6.3.5.11). Catalysed by cobyrinic acid a,c-diamide synthase: GO485_19835.

[Pimeloyl-ACP biosynthesis, BioC-BioH pathway, malonyl-ACP => pimeloyl-ACP (module M00572, partly present)]
(1) Malonyl-[acyl-carrier protein] => Malonyl-[acp] methyl ester. S-Adenosyl-L-methionine + Malonyl-[acyl-carrier protein] <=> S-Adenosyl-L-homocysteine + Malonyl-[acp] methyl ester (R09543, EC 2.1.1.197). Catalysed by malonyl-CoA O-methyltransferase: GO485_20685.
